pyruvate fermentation to isobutanol (engineered) in an organism or community that the file does not name
Subsystem of B_fragilis_NCTC9343 (cumbof/muODE), a genome-scale metabolic model of an organism or community that the file does not name. It holds 32 reactions and 6 genes.

1. Ethanol:NAD+ oxidoreductase, EC 1.1.1.1
   NAD + Ethanol ⇌ H+ + NADH + Acetaldehyde  (cytosol)
   Genes: NC_003228_3_203
   KEGG R00754; MetaNetX MNXR95725

2. Glycerol:NAD+ oxidoreductase, EC 1.1.1.21
   NAD + Glycerol ⇌ H+ + NADH + D-Glyceraldehyde  (cytosol)
   Genes: NC_003228_3_203 or NC_003228_3_2035 or NC_003228_3_722
   KEGG R01036; MetaNetX MNXR95709

3. 2,3-Dihydroxy-3-methylbutanoate hydro-lyase, EC 4.2.1.9
   2,3-Dihydroxy-isovalerate → H2O + 3-Methyl-2-oxobutanoate  (cytosol)
   Genes: NC_003228_3_3491
   KEGG R01209; MetaNetX MNXR106867

4. Retinol:NAD+ oxidoreductase, EC 1.1.1.1
   NAD + Retinol ⇌ H+ + NADH + Retinal  (cytosol)
   Genes: NC_003228_3_203
   KEGG R02124; MetaNetX MNXR103439

5. (R)-Mevalonate:NAD+ oxidoreductase, EC 1.1.1.1
   NADH + Mevaldate → NAD + Mevalonic acid  (cytosol)
   Genes: NC_003228_3_203
   KEGG R02246; MetaNetX MNXR107403

6. Propane-1,3-diol:NAD+ 1-oxidoreductase, EC 1.1.1.202
   H+ + NADH + Propanal ⇌ NAD + Optal  (cytosol)
   Genes: NC_003228_3_203
   KEGG R02377; MetaNetX MNXR95727

7. Phenylethylalcohol:NAD+ oxidoreductase, EC 1.1.1.1
   NAD + 2-phenylethanol ⇌ H+ + NADH + alpha-Tolualdehyde  (cytosol)
   Genes: NC_003228_3_203
   KEGG R02611; MetaNetX MNXR95722

8. 4-Hydroxyphenylethanol:NAD+ oxidoreductase, EC 1.1.1.1
   NAD + Tyrosol ⇌ H+ + NADH + 4-Hydroxyphenylacetaldehyde  (cytosol)
   Genes: NC_003228_3_203
   KEGG R04304; MetaNetX MNXR108795

9. rxn03282, EC 1.1.1.1
   NAD + 5beta-Cholestane-3alpha,7alpha,26-triol ⇌ H+ + NADH + 3alpha,7alpha-Dihydroxy-5beta-cholestan-26-al  (cytosol)
   Genes: NC_003228_3_203
   KEGG R04805; MetaNetX MNXR109129

10. 3,4-Dihydroxyphenylethyleneglycol:NAD+ oxidoreductase, EC 1.1.1.1
   NAD + 3,4-Dihydroxyphenylethyleneglycol ⇌ H+ + NADH + 3,4-Dihydroxymandelaldehyde  (cytosol)
   Genes: NC_003228_3_203
   KEGG R04880; MetaNetX MNXR94833

11. 3-Methylbutanol:NAD(P) oxidoreductase, EC 1.1.1.1
   NAD + Isoamyl alcohol ⇌ H+ + NADH + 3-Methylbutanal  (cytosol)
   Genes: NC_003228_3_203
   MetaNetX MNXR95720

12. 1-hydroxymethylnaphthalene:NAD+ oxidoreductase, EC 1.1.1.1
   NAD + 1-Naphthalenemethanol ⇌ H+ + NADH + 1-Naphthaldehyde  (cytosol)
   Genes: NC_003228_3_203
   KEGG R06917; MetaNetX MNXR110642

13. (2-naphthyl)methanol:NAD+ oxidoreductase, EC 1.1.1.1
   NAD + (2-Naphthyl)methanol ⇌ H+ + NADH + 2-Naphthaldehyde  (cytosol)
   Genes: NC_003228_3_203
   KEGG R06927; MetaNetX MNXR110652

14. Trichloroethanol:NAD+ oxidoreductase, EC 1.1.1.1
   H+ + NADH + Chloral hydrate → H2O + NAD + Trichloroethanol  (cytosol)
   Genes: NC_003228_3_203
   KEGG R07105; MetaNetX MNXR110813

15. alcophosphamide:NAD+ oxidoreductase, EC 1.1.1.1
   H+ + NADH + Aldophosphamide ⇌ NAD + Alcophosphamide  (cytosol)
   Genes: NC_003228_3_203
   KEGG R08281; MetaNetX MNXR111836

16. 2-phenyl-1,3-propanediol monocarbamate:NAD+ oxidoreductase, EC 1.1.1.1
   NAD + 2-Phenyl-1,3-propanediol monocarbamate ⇌ H+ + NADH + 3-Carbamoyl-2-phenylpropionaldehyde  (cytosol)
   Genes: NC_003228_3_203
   KEGG R08306; MetaNetX MNXR111858

17. 4-hydroxy-5-phenyltetrahydro-1,3-oxazin-2-one:NAD+ oxidoreductase, EC 1.1.1.1
   NAD + 4-Hydroxy-5-phenyltetrahydro-1,3-oxazin-2-one ⇌ H+ + NADH + 5-Phenyl-1,3-oxazinane-2,4-dione  (cytosol)
   Genes: NC_003228_3_203
   KEGG R08310; MetaNetX MNXR111862

18. aldehyde dehydrogenase (isobutyl alcohol, NAD), EC 1.1.1.1
   H+ + NADH + 2-methylpropanal → NAD + Isobutyl alcohol  (cytosol)
   Genes: NC_003228_3_203
   MetaNetX MNXR95718

19. trans-3-Chloro-2-propene-1-ol:NAD+ oxidoreductase, EC 1.1.1.1
   NAD + trans-3-Chloro-2-propene-1-ol ⇌ H+ + NADH + 3-Chloroallyl aldehyde  (cytosol)
   Genes: NC_003228_3_203
   KEGG R05233; MetaNetX MNXR109409

20. cis-3-Chloro-2-propene-1-ol:NAD+ oxidoreductase, EC 1.1.1.1
   NAD + cis-3-Chloro-2-propene-1-ol ⇌ H+ + NADH + cis-3-Chloroallyl aldehyde  (cytosol)
   Genes: NC_003228_3_203
   KEGG R05234; MetaNetX MNXR109410

21. (R)-2,3-Dihydroxy-3-methylbutanoate hydro-lyase, EC 4.2.1.9
   (2R)-2,3-dihydroxy-3-methylbutanoate → H2O + 3-Methyl-2-oxobutanoate  (cytosol)
   Genes: NC_003228_3_3491

22. pyruvate:pyruvate acetaldehydetransferase (decarboxylating), EC 2.2.1.6
   2 Pyruvate + H+ → CO2 + ALCTT  (cytosol)
   Genes: NC_003228_3_3151 or NC_003228_3_3490
   KEGG R00006; MetaNetX MNXR106335

23. 2-Acetolactate pyruvate-lyase (carboxylating), EC 2.2.1.6
   ALCTT + TPP ⇌ Pyruvate + 2-Hydroxyethyl-ThPP  (cytosol)
   Genes: NC_003228_3_3151 or NC_003228_3_3490
   KEGG R03050; MetaNetX MNXR107912

24. pyruvate:thiamin diphosphate acetaldehydetransferase (decarboxylating), EC 2.2.1.6
   Pyruvate + H+ + TPP → CO2 + 2-Hydroxyethyl-ThPP  (cytosol)
   Genes: NC_003228_3_3151 or NC_003228_3_3490
   KEGG R00014; MetaNetX MNXR102428

25. (S)-2-Aceto-2-hydroxybutanoate pyruvate-lyase (carboxylating), EC 2.2.1.6
   2-Hydroxyethyl-ThPP + 2-Oxobutyrate ⇌ TPP + 2-Aceto-2-hydroxybutanoate  (cytosol)
   Genes: NC_003228_3_3151 or NC_003228_3_3490

26. (S)-2-Acetolactate pyruvate-lyase (carboxylating), EC 2.2.1.6
   TPP + (2S)-2-hydroxy-2-methyl-3-oxobutanoate ⇌ Pyruvate + 2-Hydroxyethyl-ThPP  (cytosol)
   Genes: NC_003228_3_3151 or NC_003228_3_3490

27. pyruvate:2-oxobutanoate acetaldehydetransferase (decarboxylating), EC 2.2.1.6
   Pyruvate + H+ + 2-Oxobutyrate → CO2 + 2-Aceto-2-hydroxybutanoate  (cytosol)
   Genes: NC_003228_3_3151 or NC_003228_3_3490

28. ketol-acid reductoisomerase (2-Acetolactate), EC 1.1.1.383
   H+ + NADPH + 2-Aceto-2-hydroxybutanoate ⇌ NADP + 2,3-Dihydroxy-3-methylvalerate  (cytosol)

29. (R)-2,3-Dihydroxy-3-methylpentanoate hydro-lyase, EC 4.2.1.9
   2,3-Dihydroxy-3-methylvalerate → H2O + 3MOP  (cytosol)
   Genes: NC_003228_3_3491

30. (3S)-3-Methyl-2-oxopentanoate carboxy-lyase, EC 4.1.1.72
   H+ + 3MOP → CO2 + 2-Methylbutanal  (cytosol)
   KEGG R03894; MetaNetX MNXR94925

31. dihydroxy-acid dehydratase (2,3-dihydroxy-3-methylpentanoate), EC 4.2.1.9
   2,3-Dihydroxy-3-methylvalerate → H2O + (R)-2-Oxo-3-methylpentanoate  (cytosol)
   Genes: NC_003228_3_3491

32. pyruvate:pyruvate acetaldehydetransferase (decarboxylating), EC 2.2.1.6
   2 Pyruvate + H+ → CO2 + (2S)-2-hydroxy-2-methyl-3-oxobutanoate  (cytosol)
   Genes: NC_003228_3_3151 or NC_003228_3_3490

Genes: NC_003228_3_3151, NC_003228_3_3490, NC_003228_3_203, NC_003228_3_2035, NC_003228_3_722, NC_003228_3_3491